One subsystem of Pseudomonas_aeruginosa_W36662_SEED_model (liaochen1988/Source_code_for_Pseudomonas_Metabolomics_Paper), a genome-scale metabolic model of Pseudomonas aeruginosa: 3 reactions and 4 genes.
The model file names no subsystems; reactions are grouped by the subsystem or pathway that their identifiers have in BiGG, VMH, KEGG or MetaCyc, so a group may be only a fragment of its pathway.

1. galactarate hydro lyase 5 dehydro 4 deoxy D glucarate forming, EC 4.2.1.42
   D-Mucic acid → H2O + 5-Dehydro-4-deoxy-D-glucarate  (cytosol_0)
   Genes: fig|287.6637.peg.5999

2. rxn07493, EC 2.7.7.-, 2.7.7.69
   Phosphate + H+ + GDP-L-galactose ⇌ GDP + L-Galactose 1-phosphate  (cytosol_0)
   Genes: fig|287.6637.peg.758

3. 2-Dehydro-3-deoxy-L-arabinonate hydro-lyase, EC 4.2.1.141, 4.2.1.43
   2-Dehydro-3-deoxy-L-pentonate → H2O + 2,5-Dioxopentanoate  (cytosol_0)
   Genes: fig|287.6637.peg.6303 or fig|287.6637.peg.6304

Subsystem: Ascorbate and aldarate metabolism